One subsystem of iNF517_reducedFVA_splitted (gabrieletaz/MINN), a genome-scale metabolic model of an organism or community that the file does not name: 20 reactions and 9 genes.
The model file names no subsystems; reactions are grouped by the subsystem or pathway that their identifiers have in BiGG, VMH, KEGG or MetaCyc, so a group may be only a fragment of its pathway.

1. Glutamine-fructose-6-phosphate transaminase, EC 2.6.1.16
   D-Fructose 6-phosphate + L-Glutamine → D-Glucosamine 6-phosphate + L-Glutamate  (cytosol)
   Genes: LLMG_RS07630

2. Phosphoglucosamine mutase, EC 5.4.2.10
   D-Glucosamine 6-phosphate → D-Glucosamine 1-phosphate  (cytosol)

3. Glucosamine-1-phosphate N-acetyltransferase, EC 2.3.1.4, 2.3.1.157
   Acetyl-CoA + D-Glucosamine 1-phosphate → N-Acetyl-D-glucosamine 1-phosphate + Coenzyme A + H+  (cytosol)
   Genes: glmU

4. UDP-N-acetylglucosamine diphosphorylase, EC 2.7.7.23
   N-Acetyl-D-glucosamine 1-phosphate + H+ + UTP → Diphosphate + UDP-N-acetyl-D-glucosamine  (cytosol)
   Genes: glmU

5. UDP-N-acetylglucosamine 1-carboxyvinyltransferase, EC 2.5.1.7
   Phosphoenolpyruvate + UDP-N-acetyl-D-glucosamine → Phosphate + UDP-N-acetyl-3-O-(1-carboxyvinyl)-D-glucosamine  (cytosol)
   Genes: LLMG_RS02630 or LLMG_RS01685

6. UDP-N-acetylenolpyruvoylglucosamine reductase, EC 1.3.1.98
   H+ + Nicotinamide adenine dinucleotide phosphate - reduced + UDP-N-acetyl-3-O-(1-carboxyvinyl)-D-glucosamine → Nicotinamide adenine dinucleotide phosphate + UDP-N-acetylmuramate  (cytosol)
   Genes: murB

7. UDP-N-acetylmuramoyl-L-alanine synthetase, EC 6.3.2.8
   L-Alanine + ATP + UDP-N-acetylmuramate → ADP + H+ + Phosphate + UDP-N-acetylmuramoyl-L-alanine  (cytosol)
   Genes: LLMG_RS11610

8. UDP-N-acetylmuramoyl-L-alanyl-D-glutamate synthetase, EC 6.3.2.9
   ATP + D-Glutamate + UDP-N-acetylmuramoyl-L-alanine → ADP + H+ + Phosphate + UDP-N-acetylmuramoyl-L-alanyl-D-glutamate  (cytosol)
   Genes: murD

9. Phosphoglucosamine mutase, EC 5.4.2.10
   D-Glucosamine 1-phosphate → D-Glucosamine 6-phosphate  (cytosol)

10. Glutamate racemase, EC 5.1.1.3
   L-Glutamate → D-Glutamate  (cytosol)

11. Glutamate racemase, EC 5.1.1.3
   D-Glutamate → L-Glutamate  (cytosol)

12. Undecaprenyl-diphosphatase
   H2O + Undecaprenyl diphosphate → H+ + Phosphate + Undecaprenyl phosphate  (cytosol)

13. Glucose 1 phosphate thymidylyltransferase
   DTTP + D-Glucose 1-phosphate + H+ → DTDPglucose + Diphosphate  (cytosol)
   Genes: LLMG_RS01090

14. DTDPglucose 4 6 dehydratase
   DTDPglucose → DTDP-4-dehydro-6-deoxy-D-glucose + H2O  (cytosol)
   Genes: LLMG_RS01105

15. DTDP-4-dehydrorhamnose 3,5-epimerase, EC 5.1.3.13
   DTDP-4-dehydro-6-deoxy-D-glucose → DTDP-4-dehydro-6-deoxy-L-mannose  (cytosol)

16. DTDP-4-dehydrorhamnose 3,5-epimerase, EC 5.1.3.13
   DTDP-4-dehydro-6-deoxy-L-mannose → DTDP-4-dehydro-6-deoxy-D-glucose  (cytosol)

17. D-alanine-D-alanine ligase (reversible), EC 6.3.2.4
   2 D-Alanine + ATP → ADP + D-Alanyl-D-alanine + H+ + Phosphate  (cytosol)

18. D-alanine-D-alanine ligase (reversible), EC 6.3.2.4
   ADP + D-Alanyl-D-alanine + H+ + Phosphate → 2 D-Alanine + ATP  (cytosol)

19. UTP-glucose-1-phosphate uridylyltransferase (irreversible), EC 2.7.7.9, 2.7.7.64
   D-Glucose 1-phosphate + H+ + UTP → Diphosphate + UDPglucose  (cytosol)

20. UTP-glucose-1-phosphate uridylyltransferase (irreversible), EC 2.7.7.9, 2.7.7.64
   Diphosphate + UDPglucose → D-Glucose 1-phosphate + H+ + UTP  (cytosol)

Subsystem: Cell Envelope Biosynthesis